One subsystem of EMBL GEMs Afipia birgiae 34632, a genome-scale metabolic model of Afipia birgiae 34632: 15 reactions and 21 genes.
The model file names no subsystems; reactions are grouped by the subsystem or pathway that their identifiers have in BiGG, VMH, KEGG or MetaCyc, so a group may be only a fragment of its pathway.

1. Phosphoribosylpyrophosphate synthetase, EC 2.7.6.1
   ATP + Alpha-D-Ribose 5-phosphate <-> AMP + H+ + 5-Phospho-alpha-D-ribose 1-diphosphate  (cytosol)
   Genes: WP_019195715.1 or WP_019198835.1

2. ATP phosphoribosyltransferase, EC 2.4.2.17
   ATP + 5-Phospho-alpha-D-ribose 1-diphosphate -> Diphosphate + 1-(5-Phosphoribosyl)-ATP  (cytosol)
   Genes: WP_019195497.1

3. Phosphoribosyl-ATP pyrophosphatase, EC 3.6.1.31
   H2O + 1-(5-Phosphoribosyl)-ATP -> H+ + Diphosphate + 1-(5-Phosphoribosyl)-AMP  (cytosol)
   Genes: WP_019195323.1 or WP_019196438.1 or WP_019199266.1 or WP_019199945.1

4. Phosphoribosyl-AMP cyclohydrolase, EC 3.5.4.19
   H2O + 1-(5-Phosphoribosyl)-AMP -> 1-(5-Phosphoribosyl)-5-[(5-phosphoribosylamino)methylideneamino]imidazole-4-carboxamide  (cytosol)
   Genes: WP_019195323.1 or WP_019196438.1 or WP_019199266.1 or WP_019199945.1

5. 1-(5-phosphoribosyl)-5-[(5-phosphoribosylamino)methylideneamino)imidazole-4-carboxamide isomerase, EC 5.3.1.16
   1-(5-Phosphoribosyl)-5-[(5-phosphoribosylamino)methylideneamino]imidazole-4-carboxamide <-> 5-[(5-phospho-1-deoxyribulos-1-ylamino)methylideneamino]-1-(5-phosphoribosyl)imidazole-4-carboxamide  (cytosol)
   Genes: WP_040426828.1

6. Imidazole-glycerol-3-phosphate synthase, EC 4.1.3.-
   L-Glutamine + 5-[(5-phospho-1-deoxyribulos-1-ylamino)methylideneamino]-1-(5-phosphoribosyl)imidazole-4-carboxamide -> 5-Amino-1-(5-Phospho-D-ribosyl)imidazole-4-carboxamide + D-erythro-1-(Imidazol-4-yl)glycerol 3-phosphate + L-Glutamate + H+  (cytosol)
   Genes: WP_019199263.1 and WP_019199265.1

7. Imidazoleglycerol-phosphate dehydratase, EC 4.2.1.19
   D-erythro-1-(Imidazol-4-yl)glycerol 3-phosphate -> H2O + 3-(Imidazol-4-yl)-2-oxopropyl phosphate  (cytosol)
   Genes: WP_019199261.1

8. Histidinol-phosphate transaminase, EC 2.6.1.9
   L-Glutamate + 3-(Imidazol-4-yl)-2-oxopropyl phosphate -> 2-Oxoglutarate + L-Histidinol phosphate  (cytosol)
   Genes: WP_019200001.1

9. Histidinol-phosphatase, EC 3.1.3.15
   H2O + L-Histidinol phosphate -> L-Histidinol + Phosphate  (cytosol)
   Genes: WP_019195431.1 or WP_019199261.1

10. Histidinol dehydrogenase, EC 1.1.1.23
   H2O + L-Histidinol + 2 NAD+ -> 3 H+ + L-Histidine + 2 NADH  (cytosol)
   Genes: WP_019195291.1 or WP_019198351.1 or WP_019198540.1

11. Histidase r, EC 4.3.1.3
   L-Histidine -> Ammonium + Urocanate  (cytosol)
   Genes: WP_019196264.1

12. Urocanase, EC 4.2.1.49
   H2O + Urocanate -> 4-Imidazolone-5-propanoate  (cytosol)
   Genes: WP_019199706.1

13. Imidazolonepropionase, EC 3.5.2.7
   H2O + 4-Imidazolone-5-propanoate -> H+ + N-Formimidoyl-L-glutamate  (cytosol)
   Genes: WP_019199708.1

14. FORGLUIH, EC 3.5.3.13
   2 H+ + H2O + N-Formimidoyl-L-glutamate -> Ammonia + N-Formyl-L-glutamate  (cytosol)
   Genes: WP_040426695.1

15. N-Formyl-L-glutamate amidohydrolase, EC 3.5.1.68
   H2O + N-Formyl-L-glutamate -> Formate + L-Glutamate + 2 H+  (cytosol)
   Genes: WP_019199707.1

Subsystem: Histidine metabolism